One subsystem of AGORA 1.03 Trueperella pyogenes MS249, a genome-scale metabolic model of Trueperella pyogenes MS249: 23 reactions and 10 genes.

1. Alpha-Amylase, Extracellular (Strch1 -> Strch2)
   8 H2O + starch, structure 1 (1,6-{7[1,4-Glc], 4[1,4-Glc]}) => 8 D-glucose + starch, structure 2 (1,6-{2[1,4-Glc], [1,4-Glc]})  (extracellular space)

2. Oligo-1, 6-Glucosidase (Strch2 ->Strch3), Extracellular
   H2O + starch, structure 2 (1,6-{2[1,4-Glc], [1,4-Glc]}) => D-glucose + Maltose  (extracellular space)

3. Alpha-Amylase, Extracellular (Glygn2 -> Glygn4)
   glycogen, structure 2 (glycogenin-1,6-{7[1,4-Glc], 4[1,4-Glc]}) + 8 H2O => 8 D-glucose + glycogen, structure 4 (glycogenin-1,6-{2[1,4-Glc], [1,4-Glc]})  (extracellular space)

4. Oligo-1, 6-Glucosidase (Glygn4 -> Glygn5), Extracellular
   glycogen, structure 4 (glycogenin-1,6-{2[1,4-Glc], [1,4-Glc]}) + H2O => D-glucose + glycogen, structure 5 (glycogenin-2[1,4-Glc])  (extracellular space)

5. Glucoamylase, Extracellular (Glygn5 -> Malt)
   glycogen, structure 5 (glycogenin-2[1,4-Glc]) + H2O => Tyr-194 of apo-glycogenin protein (primer for glycogen synthesis) + Maltose  (extracellular space)

6. 1,4-beta-D-Glucan glucohydrolase, EC 3.2.1.21, 3.2.1.74
   cellobiose + H2O => 2 D-glucose  (cytosol)

7. Maltodextrin glucosidase (dextrin)
   Dextrin + 5 H2O => 6 D-glucose  (cytosol)
   Genes: g.215043.CDS.422

8. glycogen phosphorylase
   Glycogen + phosphate => D-Glucose 1-phosphate  (cytosol)
   Genes: g.215043.CDS.1210

9. 3 phospho D glyceroyl phosphate alpha D glucose 1 phosphate 6 phosphotransferase
   3-Phospho-D-glyceroyl phosphate + D-Glucose 1-phosphate <=> 3-Phospho-D-glycerate + Alpha-D-Glucose 1,6-bisphosphate  (cytosol)
   Genes: g.215043.CDS.1292 or g.215043.CDS.1495

10. Isomaltose 6-alpha-D-glucanohydrolase
   H2O + Isomaltose, Brachiose => 2 D-glucose  (cytosol)
   Genes: g.215043.CDS.422

11. maltose-6-phosphate hydrolase
   H2O + Maltose 6-phosphate => D-Glucose 6-phosphate + D-glucose  (cytosol)

12. trehalose-6-phosphate hydrolase, EC 3.2.1.122, 3.2.1.93
   H2O + alpha,alpha-Trehalose 6-phosphate => D-Glucose 6-phosphate + D-glucose  (cytosol)

13. Alpha, Alpha-Trehalase, EC 3.2.1.28
   H2O + Trehalose => 2 D-glucose  (cytosol)
   Genes: g.215043.CDS.1856

14. Amylomaltase (maltotriose), EC 2.4.1.25
   Maltose + maltotriose => D-glucose + Maltotetraose  (cytosol)
   Genes: g.215043.CDS.1454

15. Amylomaltase (maltotetraose), EC 2.4.1.25
   Maltose + Maltotetraose => D-glucose + maltopentaose  (cytosol)
   Genes: g.215043.CDS.1454

16. Amylomaltase (maltopentaose), EC 2.4.1.25
   Maltose + maltopentaose => D-glucose + Maltohexaose  (cytosol)
   Genes: g.215043.CDS.1454

17. Amylomaltase (maltohexaose), EC 2.4.1.25
   Maltose + Maltohexaose => D-glucose + maltoheptaose  (cytosol)
   Genes: g.215043.CDS.1454

18. Maltodextrin glucosidase (maltoheptaose), EC 3.2.1.20
   H2O + maltoheptaose => D-glucose + Maltohexaose  (cytosol)
   Genes: g.215043.CDS.422

19. Maltodextrin glucosidase (maltohexaose), EC 3.2.1.20
   H2O + Maltohexaose => D-glucose + maltopentaose  (cytosol)
   Genes: g.215043.CDS.422

20. Maltodextrin glucosidase (maltopentaose), EC 3.2.1.20, 3.2.1.74
   H2O + maltopentaose => D-glucose + Maltotetraose  (cytosol)
   Genes: g.215043.CDS.422

21. Maltodextrin glucosidase (maltotetraose)
   H2O + Maltotetraose => D-glucose + maltotriose  (cytosol)
   Genes: g.215043.CDS.422

22. Maltodextrin Glucosidase (Maltotriose), EC 3.2.1.20
   H2O + maltotriose => D-glucose + Maltose  (cytosol)
   Genes: g.215043.CDS.422

23. Alpha-Glucosidase, EC 3.2.1.20
   H2O + Maltose => 2 D-glucose  (cytosol)
   Genes: g.215043.CDS.422 or (g.215043.CDS.1472 or g.215043.CDS.1160 or g.215043.CDS.120 or g.215043.CDS.855)

Subsystem: Starch and sucrose metabolism